One subsystem of Path2Models BMID000000140746, a genome-scale metabolic model of Citrobacter rodentium (strain ICC168): 2 reactions and 8 genes.
The model assigns no subsystems; reactions are grouped by the KEGG pathway of their KEGG reaction, so a group may be only a fragment of its pathway. Arrows are two-way because the pipeline did not curate directions.

reaction | equation | compartment | EC | gene rule | PMID
D-alanine:D-alanine ligase (ADP-forming) | H(+) + D-alanyl-D-alanine + ADP + phosphate <=> 2 D-alanine zwitterion + ATP | intracellular | 6.3.2.4 | ROD_00981 or ROD_04231 or MetaCyc_GJIG_438_MONOMER or MetaCyc_GJIG_105_MONOMER | -
alanine racemase | D-alanine zwitterion <=> L-alanine zwitterion | intracellular | 5.1.1.1 | ROD_18281 or ROD_36381 or MetaCyc_GJIG_1845_MONOMER or MetaCyc_GJIG_3661_MONOMER | -

Genes: ROD_00981, ROD_04231, MetaCyc_GJIG_438_MONOMER, MetaCyc_GJIG_105_MONOMER, ROD_18281, ROD_36381, MetaCyc_GJIG_1845_MONOMER, MetaCyc_GJIG_3661_MONOMER

Subsystem: D-Alanine metabolism